Polyketide sugar unit biosynthesis in Sphingobacterium sp. (strain 21)
Subsystem of Path2Models BMID000000141825, a genome-scale metabolic model of Sphingobacterium sp. (strain 21). It holds 4 reactions and 11 genes.
The model assigns no subsystems; reactions are grouped by the KEGG pathway of their KEGG reaction, so a group may be only a fragment of its pathway. Arrows are two-way because the pipeline did not curate directions.

reaction | equation | compartment | EC | gene rule | PMID
MNXR19172_i: dTDP-6-deoxy-L-talose:NADP+ 4-oxidoreductase | H(+) + dTDP-4-dehydro-6-deoxy-L-mannose(2-) + NADPH ⇌ NADP(+) + dTDP-6-deoxy-beta-L-mannose | intracellular | 1.1.1.133, 1.1.1.134 | Sph21_2081 or Sph21_2294 or MetaCyc_GH04_2318_MONOMER or MetaCyc_GH04_2102_MONOMER | -
MNXR20325_i: dTDP-4-dehydro-6-deoxy-D-glucose 3,5-epimerase | dTDP-4-dehydro-6-deoxy-L-mannose(2-) ⇌ dTDP-4-dehydro-6-deoxy-alpha-D-glucose | intracellular | 5.1.3.13 | Sph21_1566 or MetaCyc_GH04_1586_MONOMER | -
MNXR5009_i: dTDPglucose 4,6-hydro-lyase | H2O + dTDP-4-dehydro-6-deoxy-alpha-D-glucose ⇌ dTDP-alpha-D-glucose | intracellular | 4.2.1.46 | Sph21_1049 or Sph21_1051 or MetaCyc_GH04_1066_MONOMER | -
MNXR31449_i: dTTP:alpha-D-glucose-1-phosphate thymidylyltransferase | H(+) + diphosphate(3-) + dTDP-alpha-D-glucose ⇌ H(+) + dTTP(3-) + alpha-D-glucose 1-phosphate(2-) | intracellular | 2.7.7.24, 2.7.7.33 | Sph21_1754 or MetaCyc_GH04_1775_MONOMER | -